One subsystem of EcuniculiEcunIII-L (maureencarey/paradigm), a genome-scale metabolic model of an organism or community that the file does not name: 3 reactions and 1 gene.
The model file names no subsystems; reactions are grouped by the subsystem or pathway that their identifiers have in BiGG, VMH, KEGG or MetaCyc, so a group may be only a fragment of its pathway.

1. Dihydrofolate:NAD+ oxidoreductase, EC 1.5.1.3
   Folate + H+ + NADH → 7,8-Dihydrofolate + NAD+  (cytoplasm)
   Genes: M970_080050-t41_1-p1

2. 5,6,7,8-Tetrahydrofolate:NAD+ oxidoreductase, EC 1.5.1.3
   Folate + 2 H+ + 2 NADH → 2 NAD+ + 5,6,7,8-Tetrahydrofolate  (cytoplasm)
   Genes: M970_080050-t41_1-p1

3. 5,6,7,8-Tetrahydrofolate:NADP+ oxidoreductase, EC 1.5.1.3
   Folate + 2 H+ + 2 NADPH → 2 NADP+ + 5,6,7,8-Tetrahydrofolate  (cytoplasm)
   Genes: M970_080050-t41_1-p1

Subsystem: Folate biosynthesis